One subsystem of Lactobacillus kunkeei strain LAnu (Tjmoutinho/Lactobacillus), a genome-scale metabolic model of Apilactobacillus kunkeei: 6 reactions and 1 gene.
The model file names no subsystems; reactions are grouped by the subsystem or pathway that their identifiers have in BiGG, VMH, KEGG or MetaCyc, so a group may be only a fragment of its pathway.

1. hydroxycinnamoyl-CoA:anthocyanidin 3,5-diglucoside 5-O-glucoside-6'''-O-hydroxycinnamoyltransferase, EC 2.3.1.153
   4-Coumaroyl-CoA + Pelargonin <-> CoA + Pelargonidin 3-O-beta-D-glucoside 5-O-(6-coumaroyl-beta-D-glucoside)  (cytosol)
   Genes: 148814_._15_._peg_._323

2. hydroxycinnamoyl-CoA:anthocyanidin 3,5-diglucoside 5-O-glucoside-6'''-O-hydroxycinnamoyltransferase, EC 2.3.1.153
   Caffeoyl-CoA + Cyanin <-> CoA + Cyanidin 3-glucoside 5-caffeoylglucoside  (cytosol)
   Genes: 148814_._15_._peg_._323

3. hydroxycinnamoyl-CoA:anthocyanidin 3,5-diglucoside 5-O-glucoside-6'''-O-hydroxycinnamoyltransferase, EC 2.3.1.153
   Caffeoyl-CoA + Delphin <-> CoA + Delphinidin 3-glucoside 5-caffoyl-glucoside  (cytosol)
   Genes: 148814_._15_._peg_._323

4. hydroxycinnamoyl-CoA:anthocyanidin 3,5-diglucoside 5-O-glucoside-6'''-O-hydroxycinnamoyltransferase, EC 2.3.1.153
   4-Coumaroyl-CoA + Delphin <-> CoA + Delphinidin 3-O-beta-D-glucoside 5-O-(6-coumaroyl-beta-D-glucoside)  (cytosol)
   Genes: 148814_._15_._peg_._323

5. hydroxycinnamoyl-CoA:anthocyanidin 3,5-diglucoside 5-O-glucoside-6'''-O-hydroxycinnamoyltransferase, EC 2.3.1.153
   Caffeoyl-CoA + Pelargonin <-> CoA + Pelargonidin 3-glucoside 5-caffeoylglucoside  (cytosol)
   Genes: 148814_._15_._peg_._323

6. hydroxycinnamoyl-CoA:anthocyanidin 3,5-diglucoside 5-O-glucoside-6'''-O-hydroxycinnamoyltransferase, EC 2.3.1.153
   4-Coumaroyl-CoA + Cyanin <-> CoA + Cyanidin 3-O-beta-D-glucoside 5-O-(6-coumaroyl-beta-D-glucoside)  (cytosol)
   Genes: 148814_._15_._peg_._323

Subsystem: Anthocyanin biosynthesis